One subsystem of AzH1_transposed_filled_constrained (YahyaFarooqi/AntiGEM), a genome-scale metabolic model of Bacillus subtilis subsp. subtilis str. 168: 9 reactions and 13 genes.
The model file names no subsystems; reactions are grouped by the subsystem or pathway that their identifiers have in BiGG, VMH, KEGG or MetaCyc, so a group may be only a fragment of its pathway.

1. Lipoteichoic acid synthesis  n24   linked  glucose substituted
   2400 CDPglycerol + Diglucosyl 1 2 diacylglycerol + 2400 UDPglucose → 2400 CMP + 4800 H+ + Lipoteichoic acid n24 linked glucose substituted + 2400 UDP  (cytosol)

2. Lipoteichoic acid synthesis  n24   linked  N acetylglucosamine substituted
   2400 CDPglycerol + Diglucosyl 1 2 diacylglycerol + 2400 UDP-N-acetyl-D-glucosamine → 2400 CMP + 4800 H+ + Lipoteichoic acid n24 linked N acetyl D glucosamine + 2400 UDP  (cytosol)

3. Lipoteichoic acid synthesis  n24   linked  unsubstituted
   2400 CDPglycerol + Diglucosyl 1 2 diacylglycerol → 2400 CMP + 2400 H+ + Lipoteichoic acid n24 linked unsubstituted  (cytosol)

4. Lipoteichoic acid synthesis  n24   unliked  D alanine substituted
   2400 D-Alanine + 2400 ATP + 2400 CDPglycerol + Diglucosyl 1 2 diacylglycerol + 2400 H2O → 2400 AMP + 2400 CMP + 4800 H+ + Lipoteichoic acid n24 linked D alanine substituted + 2400 Diphosphate  (cytosol)
   Genes: dltA [BSU38500] and dltB [BSU38510] and dltC [BSU38520] and dltD [BSU38530]

5. Peptidoglycan subunit synthesis
   Undecaprenyl-diphospho-N-acetylmuramoyl-(N-acetylglucosamine)-L-ala-D-glu-meso-2,6-diaminopimeloyl-D-ala-D-ala → H+ + Peptidoglycan subunit of Bacillus subtilis + Undecaprenyl diphosphate  (cytosol)

6. Glycerol teichoic acid  n45   unlinked  unsubstituted
   45 CDPglycerol + UDP-N-acetyl-D-glucosamine + UDP-N-acetyl-D-mannosamine → 45 CMP + Glycerol teichoic acid n45 unlinked unsubstituted + 46 H+ + UDP + UMP  (cytosol)
   Genes: tagA [BSU35750] and tagB [BSU35760] and tagF [BSU35720] and tagG [BSU35710] and tagH [BSU35700] and tagO [BSU35530]

7. Minor teichoic acid synthesis  n30
   30 H2O + 30 UDP N acetyl D galactosamine + 30 UDPglucose → 60 H+ + Minor teichoic acid acetylgalactosamine glucose phosphate n30 + 30 UDP + 30 UMP  (cytosol)
   Genes: ggaA [BSU35690] and ggaB [BSU35680]

8. Glycerol teichoic acid  n45   unlinked  D ala substituted
   45 D-Alanine + 45 ATP + 45 CDPglycerol + 45 H2O + UDP-N-acetyl-D-glucosamine + UDP-N-acetyl-D-mannosamine → 45 AMP + 45 CMP + Glycerol teichoic acid n45 unlinked D ala substituted + 91 H+ + 45 Diphosphate + UDP + UMP  (cytosol)
   Genes: dltA [BSU38500] and dltB [BSU38510] and dltC [BSU38520] and dltD [BSU38530] and tagA [BSU35750] and tagB [BSU35760] and tagF [BSU35720] and tagG [BSU35710] and tagH [BSU35700] and tagO [BSU35530]

9. Glycerol teichoic acid  n45   unlinked  glucose substituted
   45 CDPglycerol + H2O + UDP-N-acetyl-D-glucosamine + UDP-N-acetyl-D-mannosamine + 45 UDPglucose → 45 CMP + Glycerol teichoic acid n45 unlinked glucose substituted + 91 H+ + 46 UDP + UMP  (cytosol)
   Genes: tagA [BSU35750] and tagB [BSU35760] and tagE [BSU35730] and tagF [BSU35720] and tagG [BSU35710] and tagH [BSU35700] and tagO [BSU35530]

Subsystem: Cell wall